One subsystem of Metamycoplasmataceae_NWS_MAG_00010__testmultiplegenomes.RAST.fbamodel (TheMEMOLab/SalmonMicrobialGenomeAtlas_SMGA), a genome-scale metabolic model of an organism or community that the file does not name: 20 reactions and 12 genes.
The model file names no subsystems; reactions are grouped by the subsystem or pathway that their identifiers have in BiGG, VMH, KEGG or MetaCyc, so a group may be only a fragment of its pathway.

1. ATP:CMP phosphotransferase, EC 2.7.4.14, 2.7.4.25
   ATP + CMP + H+ <-> ADP + CDP  (cytosol_0)
   Genes: Metamycoplasmataceae_NWS_MAG_00010__testmultiplegenomes.RAST.CDS.249

2. ATP CDP phosphotransferase, EC 2.7.4.6
   ATP + CDP <-> ADP + CTP  (cytosol_0)
   Genes: Metamycoplasmataceae_NWS_MAG_00010__testmultiplegenomes.RAST.CDS.203

3. ATP 2 deoxy 5 hydroxymethylcytidine 5 diphosphate phosphotransferase, EC 2.7.4.6
   ATP + 2'-Deoxy-5-hydroxymethylcytidine-5'-diphosphate -> ADP + 2'-Deoxy-5-hydroxymethylcytidine-5'-triphosphate  (cytosol_0)
   Genes: Metamycoplasmataceae_NWS_MAG_00010__testmultiplegenomes.RAST.CDS.203

4. ATP:thymidine 5'-phosphotransferase, EC 2.7.1.21
   ATP + Thymidine -> ADP + H+ + dTMP  (cytosol_0)
   Genes: Metamycoplasmataceae_NWS_MAG_00010__testmultiplegenomes.RAST.CDS.289 or Metamycoplasmataceae_NWS_MAG_00010__testmultiplegenomes.RAST.CDS.288

5. ATP:dTMP phosphotransferase, EC 2.7.4.12, 2.7.4.13, 2.7.4.9
   ATP + H+ + dTMP <-> ADP + dTDP  (cytosol_0)
   Genes: Metamycoplasmataceae_NWS_MAG_00010__testmultiplegenomes.RAST.CDS.1286

6. ATP dTDP phosphotransferase, EC 2.7.4.6
   ATP + dTDP <-> ADP + TTP  (cytosol_0)
   Genes: Metamycoplasmataceae_NWS_MAG_00010__testmultiplegenomes.RAST.CDS.203

7. Deoxycytidine aminohydrolase, EC 3.5.4.14, 3.5.4.5
   H2O + H+ + Deoxycytidine -> NH3 + Deoxyuridine  (cytosol_0)
   Genes: Metamycoplasmataceae_NWS_MAG_00010__testmultiplegenomes.RAST.CDS.1050

8. ATP:deoxyuridine 5'-phosphotransferase, EC 2.7.1.21
   ATP + Deoxyuridine -> ADP + H+ + dUMP  (cytosol_0)
   Genes: Metamycoplasmataceae_NWS_MAG_00010__testmultiplegenomes.RAST.CDS.289 or Metamycoplasmataceae_NWS_MAG_00010__testmultiplegenomes.RAST.CDS.288

9. ATP dUMP phosphotransferase, EC 2.7.4.4, 2.7.4.9
   ATP + H+ + dUMP <-> ADP + dUDP  (cytosol_0)
   Genes: Metamycoplasmataceae_NWS_MAG_00010__testmultiplegenomes.RAST.CDS.1286

10. ATP dUDP phosphotransferase, EC 2.7.4.6
   ATP + dUDP <-> ADP + dUTP  (cytosol_0)
   Genes: Metamycoplasmataceae_NWS_MAG_00010__testmultiplegenomes.RAST.CDS.203

11. deoxyuridine:orthophosphate 2-deoxy-D-ribosyltransferase, EC 2.4.2.1, 2.4.2.23, 2.4.2.3
   Phosphate + Deoxyuridine <-> Uracil + deoxyribose-1-phosphate  (cytosol_0)
   Genes: Metamycoplasmataceae_NWS_MAG_00010__testmultiplegenomes.RAST.CDS.1230

12. Cytidine aminohydrolase, EC 3.5.4.5
   H2O + H+ + Cytidine -> NH3 + Uridine  (cytosol_0)
   Genes: Metamycoplasmataceae_NWS_MAG_00010__testmultiplegenomes.RAST.CDS.1050

13. ATP UMP phosphotransferase, EC 2.7.4.14, 2.7.4.22, 2.7.4.4
   ATP + H+ + UMP <-> ADP + UDP  (cytosol_0)
   Genes: Metamycoplasmataceae_NWS_MAG_00010__testmultiplegenomes.RAST.CDS.1041

14. NADPH oxidized thioredoxin oxidoreductase, EC 1.6.4.5, 1.8.1.9
   NADPH + H+ + trdox <-> NADP + trdrd  (cytosol_0)
   Genes: Metamycoplasmataceae_NWS_MAG_00010__testmultiplegenomes.RAST.CDS.887 or Metamycoplasmataceae_NWS_MAG_00010__testmultiplegenomes.RAST.CDS.886

15. ATP UDP phosphotransferase, EC 2.7.4.6
   ATP + UDP <-> ADP + UTP  (cytosol_0)
   Genes: Metamycoplasmataceae_NWS_MAG_00010__testmultiplegenomes.RAST.CDS.203

16. UTP L glutamine amido ligase ADP forming, EC 6.3.4.2
   H2O + ATP + L-Glutamine + UTP -> ADP + Phosphate + L-Glutamate + CTP + 2 H+  (cytosol_0)
   Genes: Metamycoplasmataceae_NWS_MAG_00010__testmultiplegenomes.RAST.CDS.563 or Metamycoplasmataceae_NWS_MAG_00010__testmultiplegenomes.RAST.CDS.561

17. UTP:ammonia ligase(ADP-forming), EC 6.3.4.2
   ATP + NH3 + UTP -> ADP + Phosphate + CTP + 2 H+  (cytosol_0)
   Genes: Metamycoplasmataceae_NWS_MAG_00010__testmultiplegenomes.RAST.CDS.561 or Metamycoplasmataceae_NWS_MAG_00010__testmultiplegenomes.RAST.CDS.563

18. ATP:deoxycitidine 5'-phosphotransferase, EC 2.7.1.145, 2.7.1.74
   ATP + Deoxycytidine -> dCMP + H+ + ADP  (cytosol_0)
   Genes: unknown gene

19. ATP dCMP phosphotransferase, EC 2.7.4.14, 2.7.4.25
   ATP + H+ + dCMP <-> ADP + dCDP  (cytosol_0)
   Genes: Metamycoplasmataceae_NWS_MAG_00010__testmultiplegenomes.RAST.CDS.249

20. ATP dCDP phosphotransferase, EC 2.7.4.6
   ATP + dCDP <-> ADP + dCTP  (cytosol_0)
   Genes: Metamycoplasmataceae_NWS_MAG_00010__testmultiplegenomes.RAST.CDS.203

Subsystem: Pyrimidine metabolism